Pyrimidine catabolism in Blautia nov ERR2221260
Subsystem of AGORA2 Blautia nov ERR2221260, a genome-scale metabolic model of Blautia nov ERR2221260, version 2.01. It holds 13 reactions and 9 genes.

1. DCMP Deaminase, EC 3.5.4.12
   dCMP + H2O + H+ <=> dUMP + Ammonium  (cytosol)
   Genes: ERR2221260.contigs.RAST.CDS.1105
   Rhea 22927; KEGG R01663; MetaNetX MNXR97185

2. 5-Nucleotidase (dUMP), EC 3.1.3.5, 3.1.3.89
   dUMP + H2O => Deoxyuridine + phosphate  (cytosol)
   Genes: ERR2221260.contigs.RAST.CDS.2814 or ERR2221260.contigs.RAST.CDS.2581 or ERR2221260.contigs.RAST.CDS.2813
   Rhea 29358; KEGG R02102; MetaNetX MNXR102028

3. Dihydropyrimidinase (5, 6-Dihydrouracil), EC 3.5.2.2
   5,6-dihydrouracil + H2O => N-carbamoyl-beta-alaninate + H+  (cytosol)
   Genes: ERR2221260.contigs.RAST.CDS.2503
   Rhea 16124; KEGG R02269; MetaNetX MNXR97432

4. Dihydropyrimidinase (Dihydrothymine), EC 3.5.2.2
   5,6-dihydrothymine + H2O => 3-Ureidoisobutyrate + H+  (cytosol)
   Genes: ERR2221260.contigs.RAST.CDS.2503
   MetaNetX MNXR97433

5. DUTP Diphosphatase, EC 3.6.1.-, 3.6.1.23, 3.6.1.9
   dUTP + H2O => dUMP + H+ + Diphosphate  (cytosol)
   Genes: ERR2221260.contigs.RAST.CDS.2418
   Rhea 10251; KEGG R02100; MetaNetX MNXR97822

6. 5-Nucleotidase (dCMP), EC 3.1.3.5, 3.1.3.89
   dCMP + H2O => Deoxycytidine + phosphate  (cytosol)
   Genes: ERR2221260.contigs.RAST.CDS.2814 or ERR2221260.contigs.RAST.CDS.2581 or ERR2221260.contigs.RAST.CDS.2813
   Rhea 29366; KEGG R01664; MetaNetX MNXR102033

7. Deoxycytidine Deaminase, EC 3.5.4.5
   Deoxycytidine + H2O + H+ => Deoxyuridine + Ammonium  (cytosol)
   Genes: ERR2221260.contigs.RAST.CDS.939
   Rhea 13436; KEGG R02485; MetaNetX MNXR97207

8. 5-Nucleotidase (CMP), EC 3.1.3.5, 3.1.3.91
   CMP + H2O => Cytidine + phosphate  (cytosol)
   Genes: ERR2221260.contigs.RAST.CDS.2814 or ERR2221260.contigs.RAST.CDS.2581 or ERR2221260.contigs.RAST.CDS.2813
   Rhea 29370; KEGG R00511; MetaNetX MNXR102034

9. Cytidine Deaminase, EC 3.5.4.5
   Cytidine + H2O + H+ => Ammonium + Uridine  (cytosol)
   Genes: ERR2221260.contigs.RAST.CDS.939
   Rhea 16072; KEGG R01878; MetaNetX MNXR97039

10. Pyrimidine-Nucleoside Phosphorylase (Uracil), EC 2.4.2.2, 2.4.2.3
   phosphate + Uridine <=> alpha-D-Ribose 1-phosphate + uracil  (cytosol)
   Genes: ERR2221260.contigs.RAST.CDS.938
   Rhea 24391; KEGG R01876; MetaNetX MNXR103377

11. 5-Nucleotidase (dTMP), EC 3.1.3.35, 3.1.3.5, 3.1.3.89
   dTMP + H2O => phosphate + Thymidine  (cytosol)
   Genes: ERR2221260.contigs.RAST.CDS.2814 or ERR2221260.contigs.RAST.CDS.2581 or ERR2221260.contigs.RAST.CDS.2813
   Rhea 11083; KEGG R01569; MetaNetX MNXR102035

12. P1,P4-Bis(5-nucleosyl)-tetraphosphate nucleotidohydrolase, EC 3.6.1.17
   H2O + P1,P4-Bis(5-uridyl) tetraphosphate; UppppU <=> 2 H+ + UMP + UTP  (cytosol)
   Genes: ERR2221260.contigs.RAST.CDS.711
   MetaNetX MNXR73713

13. 5-Nucleotidase (UMP), EC 3.1.3.5
   H2O + UMP => phosphate + Uridine  (cytosol)
   Genes: ERR2221260.contigs.RAST.CDS.2813 or ERR2221260.contigs.RAST.CDS.2581 or ERR2221260.contigs.RAST.CDS.2814
   Rhea 29362; KEGG R00963; MetaNetX MNXR102032

Genes: ERR2221260.contigs.RAST.CDS.939, ERR2221260.contigs.RAST.CDS.1105, ERR2221260.contigs.RAST.CDS.2503, ERR2221260.contigs.RAST.CDS.2418, ERR2221260.contigs.RAST.CDS.2814, ERR2221260.contigs.RAST.CDS.2581, ERR2221260.contigs.RAST.CDS.2813, ERR2221260.contigs.RAST.CDS.938, ERR2221260.contigs.RAST.CDS.711